# 2-Oxocarboxylic acid metabolism - Actinidia eriantha (wild kiwifruit)
KEGG pathway aew01210
Organism: Actinidia eriantha (wild kiwifruit) (Eukaryotes > Plants > Eudicots > Actinidiaceae)
Derived from the reference map by orthology, which does not show that the pathway is active here.
Class: Pathway map

2-Oxocarboxylic acids, also called 2-oxo acids and alpha-keto acids, are the most elementary set of metabolites that includes pyruvate (2-oxopropanoate), 2-oxobutanoate, oxaloacetate (2-oxosuccinate) and 2-oxoglutarate. This diagram illustrates the architecture of chain extension and modification reaction modules for 2-oxocarboxylic acids. The chain extension module RM001 is a tricarboxylic pathway where acetyl-CoA derived carbon is used to extend the chain length by one. The chain modification modules RM002 (including RM032) and RM033, together with a reductive amination step (RC00006 or RC00036), generate basic and branched-chain amino acids, respectively. The modification module RM030 is used in the biosynthesis of glucosinolates, a class of plant secondary metabolites, for conversion to oxime followed by addition of thio-glucose moiety. Furthermore, the chain extension from 2-oxoadipate to 2-oxosuberate is followed by coenzyme B biosynthesis in methonogenic archaea.

## Valine/isoleucine biosynthesis, pyruvate => valine / 2-oxobutanoate => isoleucine (module M00019, complete in this genome)
Step 1: Pyruvate => (S)-2-Acetolactate. (S)-2-Acetolactate + CO2 <=> 2 Pyruvate (R00226, EC 2.2.1.6). Catalysed by acetolactate synthase I/II/III large subunit: 130750645, 130767941; acetolactate synthase I/III small subunit: 130764068, 130777096.
Step 2: (S)-2-Acetolactate <=> 3-Hydroxy-3-methyl-2-oxobutanoic acid (R05071, EC 1.1.1.86). Catalysed by ketol-acid reductoisomerase: 130751317, 130751987, 130788877.
Step 3: 3-Hydroxy-3-methyl-2-oxobutanoic acid => (R)-2,3-Dihydroxy-3-methylbutanoate. (R)-2,3-Dihydroxy-3-methylbutanoate + NADP+ <=> 3-Hydroxy-3-methyl-2-oxobutanoic acid + NADPH + H+ (R04440, EC 1.1.1.86). Catalysed by ketol-acid reductoisomerase: 130751317, 130751987, 130788877.
  Alternative to steps 2-3: (S)-2-Acetolactate => (R)-2,3-Dihydroxy-3-methylbutanoate. (R)-2,3-Dihydroxy-3-methylbutanoate + NADP+ <=> (S)-2-Acetolactate + NADPH + H+ (R04439, EC 1.1.1.86). Catalysed by ketol-acid reductoisomerase: 130751317, 130751987, 130788877.
Step 4: (R)-2,3-Dihydroxy-3-methylbutanoate => 3-Methyl-2-oxobutanoic acid. (R)-2,3-Dihydroxy-3-methylbutanoate <=> 3-Methyl-2-oxobutanoic acid + H2O (R04441, EC 4.2.1.9). Catalysed by dihydroxy-acid dehydratase: 130775725, 130782356, 130783719.
Step 5: 3-Methyl-2-oxobutanoic acid <=> L-Valine. L-Valine + 2-Oxoglutarate <=> 3-Methyl-2-oxobutanoic acid + L-Glutamate (R01214, EC 2.6.1.42). Catalysed by branched-chain amino acid aminotransferase: 130769402, 130776142, 130777351, 130777352.
Step 6: New starting compound: 2-Oxobutanoate => (S)-2-Aceto-2-hydroxybutanoate. Pyruvate + 2-Oxobutanoate <=> (S)-2-Aceto-2-hydroxybutanoate + CO2 (R08648, EC 2.2.1.6). Catalysed by acetolactate synthase I/II/III large subunit: 130750645, 130767941; acetolactate synthase I/III small subunit: 130764068, 130777096.
Step 7: (S)-2-Aceto-2-hydroxybutanoate <=> (R)-3-Hydroxy-3-methyl-2-oxopentanoate (R05069, EC 1.1.1.86). Catalysed by ketol-acid reductoisomerase: 130751317, 130751987, 130788877.
Step 8: (R)-3-Hydroxy-3-methyl-2-oxopentanoate => (R)-2,3-Dihydroxy-3-methylpentanoate. (R)-2,3-Dihydroxy-3-methylpentanoate + NADP+ <=> (R)-3-Hydroxy-3-methyl-2-oxopentanoate + NADPH + H+ (R05068, EC 1.1.1.86). Catalysed by ketol-acid reductoisomerase: 130751317, 130751987, 130788877.
Step 9: (R)-2,3-Dihydroxy-3-methylpentanoate => (S)-3-Methyl-2-oxopentanoic acid. (R)-2,3-Dihydroxy-3-methylpentanoate <=> (S)-3-Methyl-2-oxopentanoic acid + H2O (R05070, EC 4.2.1.9). Catalysed by dihydroxy-acid dehydratase: 130775725, 130782356, 130783719.
Step 10: (S)-3-Methyl-2-oxopentanoic acid <=> L-Isoleucine. L-Isoleucine + 2-Oxoglutarate <=> (S)-3-Methyl-2-oxopentanoic acid + L-Glutamate (R02199, EC 2.6.1.42). Catalysed by branched-chain amino acid aminotransferase: 130769402, 130776142, 130777351, 130777352.

## Citrate cycle, first carbon oxidation, oxaloacetate => 2-oxoglutarate (module M00010, complete in this genome)
Step 1: Oxaloacetate + Acetyl-CoA => Citrate. Citrate + CoA <=> Acetyl-CoA + H2O + Oxaloacetate (R00351, EC 2.3.3.1). Catalysed by citrate synthase: 130751911, 130774508, 130781325, 130789426, 130793711.
Step 2: Citrate => Isocitrate. Citrate <=> cis-Aconitate + H2O (R01325, EC 4.2.1.3). Catalysed by aconitate hydratase: 130763146, 130789880, 130791716. Then: Isocitrate <=> cis-Aconitate + H2O (R01900, EC 4.2.1.3). Catalysed by aconitate hydratase: 130763146, 130789880, 130791716. Alternatively: Citrate <=> Isocitrate (R01324, EC 4.2.1.3). Catalysed by aconitate hydratase: 130763146, 130789880, 130791716.
Step 3: Isocitrate => 2-Oxoglutarate. Isocitrate + NADP+ <=> Oxalosuccinate + NADPH + H+ (R01899, EC 1.1.1.42). Catalysed by isocitrate dehydrogenase: 130754115, 130759169, 130778157, 130784443. Then: Oxalosuccinate <=> 2-Oxoglutarate + CO2 (R00268, EC 1.1.1.42). Catalysed by isocitrate dehydrogenase: 130754115, 130759169, 130778157, 130784443. Alternatively: Isocitrate + NADP+ <=> 2-Oxoglutarate + CO2 + NADPH + H+ (R00267, EC 1.1.1.42). Catalysed by isocitrate dehydrogenase: 130754115, 130759169, 130778157, 130784443. Alternatively: Isocitrate + NAD+ <=> 2-Oxoglutarate + CO2 + NADH + H+ (R00709, EC 1.1.1.41). Catalysed by isocitrate dehydrogenase (NAD+): 130758458, 130760554, 130763553, 130778106, 130780401, 130784539, 130794822.

## Ornithine biosynthesis, glutamate => ornithine (module M00028, complete in this genome)
Step 1: L-Glutamate => N-Acetyl-L-glutamate. Acetyl-CoA + L-Glutamate <=> CoA + N-Acetyl-L-glutamate (R00259, EC 2.3.1.1). Catalysed by glutamate N-acetyltransferase / amino-acid N-acetyltransferase: 130795618; amino-acid N-acetyltransferase: 130778436, 130785235.
Step 2: N-Acetyl-L-glutamate => N-Acetyl-L-glutamate 5-phosphate. ATP + N-Acetyl-L-glutamate <=> ADP + N-Acetyl-L-glutamate 5-phosphate (R02649, EC 2.7.2.8). Catalysed by acetylglutamate kinase: 130787282, NAGK (130788189).
Step 3: N-Acetyl-L-glutamate 5-phosphate => N-Acetyl-L-glutamate 5-semialdehyde. N-Acetyl-L-glutamate 5-semialdehyde + Orthophosphate + NADP+ <=> N-Acetyl-L-glutamate 5-phosphate + NADPH + H+ (R03443, EC 1.2.1.38). Catalysed by N-acetyl-gamma-glutamyl-phosphate reductase: 130780785.
Step 4: N-Acetyl-L-glutamate 5-semialdehyde => N-Acetylornithine. N-Acetylornithine + 2-Oxoglutarate <=> N-Acetyl-L-glutamate 5-semialdehyde + L-Glutamate (R02283, EC 2.6.1.11). Catalysed by acetylornithine aminotransferase: 130761404, 130767357, 130796429.
Step 5: N-Acetylornithine => L-Ornithine. N-Acetylornithine + H2O <=> Acetate + L-Ornithine (R00669, EC 3.5.1.14, 3.5.1.16). Catalysed by acetylornithine deacetylase: 130793740; aminoacylase: 130772830, 130784649, 130786648. Alternatively: N-Acetylornithine + L-Glutamate <=> L-Ornithine + N-Acetyl-L-glutamate (R02282, EC 2.3.1.35). Catalysed by glutamate N-acetyltransferase / amino-acid N-acetyltransferase: 130795618.

## Leucine biosynthesis, 2-oxoisovalerate => 2-oxoisocaproate (module M00432, complete in this genome)
Step 1: 3-Methyl-2-oxobutanoic acid + Acetyl-CoA => alpha-Isopropylmalate. alpha-Isopropylmalate + CoA <=> Acetyl-CoA + 3-Methyl-2-oxobutanoic acid + H2O (R01213, EC 2.3.3.13). Catalysed by 2-isopropylmalate synthase: 130775034, 130783378, 130783379, 130796129, 130796130.
Step 2: alpha-Isopropylmalate => (2R,3S)-3-Isopropylmalate. alpha-Isopropylmalate <=> 2-Isopropylmaleate + H2O (R03968, EC 4.2.1.33). Catalysed by 3-isopropylmalate/(R)-2-methylmalate dehydratase large subunit: IIL1 (130765909); 3-isopropylmalate/(R)-2-methylmalate dehydratase small subunit: 130765863, 130795553. Then: (2R,3S)-3-Isopropylmalate <=> 2-Isopropylmaleate + H2O (R04001, EC 4.2.1.33). Catalysed by 3-isopropylmalate/(R)-2-methylmalate dehydratase large subunit: IIL1; 3-isopropylmalate/(R)-2-methylmalate dehydratase small subunit: 130765863, 130795553.
Step 3: (2R,3S)-3-Isopropylmalate => 4-Methyl-2-oxopentanoate. (2R,3S)-3-Isopropylmalate + NAD+ <=> (2S)-2-Isopropyl-3-oxosuccinate + NADH + H+ (R04426, EC 1.1.1.85). Catalysed by 3-isopropylmalate dehydrogenase: 130755221, 130761260. Then: 4-Methyl-2-oxopentanoate + CO2 <=> (2S)-2-Isopropyl-3-oxosuccinate (R01652). Non-enzymatic.

## Isoleucine biosynthesis, pyruvate => 2-oxobutanoate (module M00535, partly present)
Step 1: Pyruvate => (R)-2-Methylmalate. Reaction R07399. No gene is listed for this step.
Step 2: (R)-2-Methylmalate => 2-Methylmaleate. (R)-2-Methylmalate <=> 2-Methylmaleate + H2O (R03896, EC 4.2.1.35). Catalysed by 3-isopropylmalate/(R)-2-methylmalate dehydratase large subunit: IIL1; 3-isopropylmalate/(R)-2-methylmalate dehydratase small subunit: 130765863, 130795553.
Step 3: 2-Methylmaleate => D-erythro-3-Methylmalate. 2-Methylmaleate + H2O <=> D-erythro-3-Methylmalate (R03898, EC 4.2.1.35). Catalysed by 3-isopropylmalate/(R)-2-methylmalate dehydratase large subunit: IIL1; 3-isopropylmalate/(R)-2-methylmalate dehydratase small subunit: 130765863, 130795553.
Step 4: D-erythro-3-Methylmalate => 2-Oxobutanoate. 2-Oxobutanoate + CO2 + NADH + H+ <=> D-erythro-3-Methylmalate + NAD+ (R00994, EC 1.1.1.85). Catalysed by 3-isopropylmalate dehydrogenase: 130755221, 130761260.

## Further reactions
  L-Aspartate => 4-Phospho-L-aspartate. ATP + L-Aspartate <=> ADP + 4-Phospho-L-aspartate (R00480, EC 2.7.2.4). Catalysed by aspartate kinase: 130755304, 130775203, 130792195.
  4-Phospho-L-aspartate => L-Aspartate 4-semialdehyde. L-Aspartate 4-semialdehyde + Orthophosphate + NADP+ <=> 4-Phospho-L-aspartate + NADPH + H+ (R02291, EC 1.2.1.11). Catalysed by aspartate-semialdehyde dehydrogenase: 130765677.
  2-Oxoglutarate <=> L-Glutamate. L-Alanine + 2-Oxoglutarate <=> Pyruvate + L-Glutamate (R00258, EC 2.6.1.2). Catalysed by alanine transaminase: 130750434, 130788370, 130788371; glutamate--glyoxylate aminotransferase: 130780085, 130781614.
  Links 2-Oxoglutarate + L-Phenylalanine and L-Glutamate + Phenylpyruvate. L-Phenylalanine + 2-Oxoglutarate <=> Phenylpyruvate + L-Glutamate (R00694, EC 2.6.1.1). Catalysed by aspartate aminotransferase, chloroplastic: 130757153, 130765960; aspartate aminotransferase, cytoplasmic: 130757285, 130765917; aspartate aminotransferase, mitochondrial: 130764691, 130773622, ASP1 (130789344).
  Links 2-Oxoglutarate + L-Tyrosine and L-Glutamate + 3-(4-Hydroxyphenyl)pyruvate. L-Tyrosine + 2-Oxoglutarate <=> 3-(4-Hydroxyphenyl)pyruvate + L-Glutamate (R00734, EC 2.6.1.1). Catalysed by aspartate aminotransferase, chloroplastic: 130757153, 130765960; aspartate aminotransferase, cytoplasmic: 130757285, 130765917; aspartate aminotransferase, mitochondrial: 130764691, 130773622, ASP1.
  2-Oxoglutarate => Succinyl-CoA. 2-Oxoglutarate + CoA + NAD+ <=> Succinyl-CoA + CO2 + NADH + H+ (R08549, EC 1.2.1.105). Catalysed by 2-oxoglutarate dehydrogenase E1 component: 130763493, 130793633; dihydrolipoyl dehydrogenase: 130754324, 130757768, 130763639, 130771344, 130781547, 130786035; 2-oxoglutarate dehydrogenase E2 component (dihydrolipoamide succinyltransferase): 130752014, 130753858, 130760364, 130762943, 130772395.
  2-Oxoadipate => Glutaryl-CoA. 2-Oxoadipate + CoA + NAD+ <=> Glutaryl-CoA + CO2 + NADH + H+ (R01933, EC 1.2.1.-). Catalysed by dihydrolipoyl dehydrogenase: 130754324, 130757768, 130763639, 130771344, 130781547, 130786035; 2-oxoglutarate dehydrogenase E2 component (dihydrolipoamide succinyltransferase): 130752014, 130753858, 130760364, 130762943, 130772395.
  Pyruvate => Acetyl-CoA. Pyruvate + CoA + NAD+ <=> Acetyl-CoA + CO2 + NADH + H+ (R00209, EC 1.2.1.104). Catalysed by pyruvate dehydrogenase E1 component subunit alpha: 130752532, 130780032, 130780285, 130792297, 130794072; pyruvate dehydrogenase E1 component subunit beta: 130750283, 130753479, 130760571, 130767855, 130771595; dihydrolipoyl dehydrogenase: 130754324, 130757768, 130763639, 130771344, 130781547, 130786035; pyruvate dehydrogenase E2 component (dihydrolipoyllysine-residue acetyltransferase): 130750400, 130758836, LTA3 (130759732), 130765797, 130769122, 130776441, 130788694.
  3-Methyl-2-oxobutanoic acid => 2-Methylpropanoyl-CoA. 3-Methyl-2-oxobutanoic acid + CoA + NAD+ <=> 2-Methylpropanoyl-CoA + CO2 + NADH + H+ (R01210, EC 1.2.1.25). Catalysed by 2-oxoisovalerate dehydrogenase E1 component subunit alpha: 130786073, 130787670, 130787959; dihydrolipoyl dehydrogenase: 130754324, 130757768, 130763639, 130771344, 130781547, 130786035; 2-oxoisovalerate dehydrogenase E2 component (dihydrolipoyl transacylase): 130764826, 130775188.
  2-Oxobutanoate <=> (S)-2-Aminobutanoate. (S)-2-Aminobutanoate + 2-Oxoglutarate <=> 2-Oxobutanoate + L-Glutamate (R10991, EC 2.6.1.42). Catalysed by branched-chain amino acid aminotransferase: 130769402, 130776142, 130777351, 130777352.
  2-Oxobutanoate <=> (S)-2-Aminobutanoate. L-Alanine + 2-Oxobutanoate <=> Pyruvate + (S)-2-Aminobutanoate (R10992, EC 2.6.1.44). Catalysed by alanine-glyoxylate transaminase / (R)-3-amino-2-methylpropionate-pyruvate transaminase: 130762360, 130764674, 130773620, AGT2 (130776824).
  (S)-3-Methyl-2-oxopentanoic acid => (S)-2-Methylbutanoyl-CoA. (S)-3-Methyl-2-oxopentanoic acid + CoA + NAD+ <=> (S)-2-Methylbutanoyl-CoA + CO2 + NADH + H+ (R03171, EC 1.2.1.25). Catalysed by 2-oxoisovalerate dehydrogenase E1 component subunit alpha: 130786073, 130787670, 130787959; dihydrolipoyl dehydrogenase: 130754324, 130757768, 130763639, 130771344, 130781547, 130786035; 2-oxoisovalerate dehydrogenase E2 component (dihydrolipoyl transacylase): 130764826, 130775188.
  Oxaloacetate <=> L-Aspartate. L-Aspartate + 2-Oxoglutarate <=> Oxaloacetate + L-Glutamate (R00355, EC 2.6.1.1). Catalysed by aspartate aminotransferase, chloroplastic: 130757153, 130765960; aspartate aminotransferase, cytoplasmic: 130757285, 130765917; aspartate aminotransferase, mitochondrial: 130764691, 130773622, ASP1.
  alpha-Isopropylmalate => (2R,3S)-3-Isopropylmalate. (2R,3S)-3-Isopropylmalate <=> alpha-Isopropylmalate (R10170, EC 4.2.1.33). Catalysed by 3-isopropylmalate/(R)-2-methylmalate dehydratase large subunit: IIL1; 3-isopropylmalate/(R)-2-methylmalate dehydratase small subunit: 130765863, 130795553.
  (2R,3S)-3-Isopropylmalate => 4-Methyl-2-oxopentanoate. (2R,3S)-3-Isopropylmalate + NAD+ <=> 4-Methyl-2-oxopentanoate + CO2 + NADH + H+ (R10052, EC 1.1.1.85). Catalysed by 3-isopropylmalate dehydrogenase: 130755221, 130761260.
  4-Methyl-2-oxopentanoate <=> L-Leucine. L-Leucine + 2-Oxoglutarate <=> 4-Methyl-2-oxopentanoate + L-Glutamate (R01090, EC 2.6.1.42). Catalysed by branched-chain amino acid aminotransferase: 130769402, 130776142, 130777351, 130777352.
  4-Methyl-2-oxopentanoate => 3-Methylbutanoyl-CoA. 4-Methyl-2-oxopentanoate + CoA + NAD+ <=> 3-Methylbutanoyl-CoA + CO2 + NADH + H+ (R01651, EC 1.2.1.25). Catalysed by 2-oxoisovalerate dehydrogenase E1 component subunit alpha: 130786073, 130787670, 130787959; dihydrolipoyl dehydrogenase: 130754324, 130757768, 130763639, 130771344, 130781547, 130786035; 2-oxoisovalerate dehydrogenase E2 component (dihydrolipoyl transacylase): 130764826, 130775188.
  L-Alanine <=> Pyruvate. L-Alanine + Glyoxylate <=> Pyruvate + Glycine (R00369, EC 2.6.1.44). Catalysed by alanine-glyoxylate transaminase / (R)-3-amino-2-methylpropionate-pyruvate transaminase: 130762360, 130764674, 130773620, AGT2; alanine-glyoxylate transaminase / serine-glyoxylate transaminase / serine-pyruvate transaminase: 130767840, 130770324, 130770838; glutamate--glyoxylate aminotransferase: 130780085, 130781614.
  2-(2'-Methylthio)ethylmalic acid <=> 3-(2'-Methylthio)ethylmalic acid (R08620, EC 4.2.1.170). Catalysed by 3-isopropylmalate/(R)-2-methylmalate dehydratase large subunit: IIL1.
  Links 2-Oxo-5-methylthiopentanoic acid and Homomethionine. 2-Oxo-5-methylthiopentanoic acid + L-Amino acid <=> Homomethionine + 2-Oxo acid (R08622, EC 2.6.1.-). Catalysed by branched-chain amino acid aminotransferase: 130769402, 130776142, 130777351, 130777352.
  2-(3'-Methylthio)propylmalic acid <=> 3-(3'-Methylthio)propylmalic acid (R08624, EC 4.2.1.170). Catalysed by 3-isopropylmalate/(R)-2-methylmalate dehydratase large subunit: IIL1.
  Links 2-Oxo-6-methylthiohexanoic acid and Dihomomethionine. 2-Oxo-6-methylthiohexanoic acid + L-Amino acid <=> Dihomomethionine + 2-Oxo acid (R08626, EC 2.6.1.-). Catalysed by branched-chain amino acid aminotransferase: 130769402, 130776142, 130777351, 130777352.
  2-(4'-Methylthio)butylmalic acid <=> 3-(4'-Methylthio)butylmalic acid (R08628, EC 4.2.1.170). Catalysed by 3-isopropylmalate/(R)-2-methylmalate dehydratase large subunit: IIL1.
  2-(5'-Methylthio)pentylmalic acid <=> 3-(5'-Methylthio)pentylmalic acid (R08634, EC 4.2.1.170). Catalysed by 3-isopropylmalate/(R)-2-methylmalate dehydratase large subunit: IIL1.
  2-(6'-Methylthio)hexylmalic acid <=> 3-(6'-Methylthio)hexylmalic acid (R08641, EC 4.2.1.170). Catalysed by 3-isopropylmalate/(R)-2-methylmalate dehydratase large subunit: IIL1.
  2-(7'-Methylthio)heptylmalic acid <=> 3-(7'-Methylthio)heptylmalic acid (R08645, EC 4.2.1.170). Catalysed by 3-isopropylmalate/(R)-2-methylmalate dehydratase large subunit: IIL1.

## Modules complete in this genome
  Valine/isoleucine biosynthesis, pyruvate => valine / 2-oxobutanoate => isoleucine (M00019)
  Ornithine biosynthesis, glutamate => ornithine (M00028)
  Citrate cycle, first carbon oxidation, oxaloacetate => 2-oxoglutarate (M00010)
  Citrate cycle, second carbon oxidation, 2-oxoglutarate => oxaloacetate (M00011)
  Leucine biosynthesis, 2-oxoisovalerate => 2-oxoisocaproate (M00432)
  Pyruvate oxidation, pyruvate => acetyl-CoA (M00307)

## Related pathways
  Citrate cycle (TCA cycle); Arginine biosynthesis; Alanine, aspartate and glutamate metabolism; Glycine, serine and threonine metabolism; Cysteine and methionine metabolism; Valine, leucine and isoleucine biosynthesis; Lysine biosynthesis; Lysine degradation; Pyruvate metabolism; Propanoate metabolism; Glucosinolate biosynthesis
